Pentose phosphate pathway in Escherichia coli O157 H7 str EC4009
Subsystem of AGORA2 Escherichia coli O157 H7 str EC4009, a genome-scale metabolic model of Escherichia coli O157 H7 str EC4009, version 2.01. It holds 25 reactions and 20 genes.

1. 5-dehydro-D-gluconate reductase, EC 1.1.1.69
   5-Dehydro-D-gluconate + proton + Nicotinamide adenine dinucleotide phosphate - reduced ⇌ D-gluconate + Nicotinamide adenine dinucleotide phosphate  (cytosol)
   MetaNetX MNXR7181

2. gluconokinase, EC 2.7.1.12
   ATP + D-gluconate → 6-Phospho-D-gluconate + ADP + proton  (cytosol)
   Genes: EC4009_RS0108010
   Rhea 19436; KEGG R01737; MetaNetX MNXR100390

3. 6-phosphogluconate dehydratase, EC 4.2.1.12
   6-Phospho-D-gluconate → 2-Dehydro-3-deoxy-D-gluconate 6-phosphate + Water  (cytosol)
   Genes: 702430.3.1388_2.peg
   MetaNetX MNXR1874

4. 2-dehydro-3-deoxy-phosphogluconate aldolase, EC 4.1.2.14
   2-Dehydro-3-deoxy-D-gluconate 6-phosphate → Glyceraldehyde 3-phosphate + Pyruvate  (cytosol)

5. 2-Deoxy-D-ribose-5-phosphate acetaldehyde-lyase, EC 4.1.2.4
   2-deoxy-D-ribose 5-phosphate(2-) ⇌ Acetaldehyde + Glyceraldehyde 3-phosphate  (cytosol)
   Genes: EC4009_RS0116295
   MetaNetX MNXR50871

6. Transaldolase, EC 2.2.1.2
   Glyceraldehyde 3-phosphate + Sedoheptulose 7-phosphate ⇌ D-Erythrose 4-phosphate + D-Fructose 6-phosphate  (cytosol)
   Genes: 702430.3.3194_41.peg or 702430.3.4911_41.peg
   KEGG R01827; MetaNetX MNXR104715

7. Sedoheptulose 1,7-bisphosphate D-glyceraldehyde-3-phosphate-lyase, EC 4.1.2.13
   Sedoheptulose 1,7-bisphosphate ⇌ Dihydroxyacetone phosphate + D-Erythrose 4-phosphate  (cytosol)
   Genes: (EC4009_RS1000000132970 or EC4009_RS0119395) or EC4009_RS0117275
   MetaNetX MNXR2186

8. Transketolase, EC 2.2.1.1
   D-Erythrose 4-phosphate + D-xylulose 5-phosphate(2-) ⇌ D-Fructose 6-phosphate + Glyceraldehyde 3-phosphate  (cytosol)
   Genes: 702430.3.3820_42.peg or 702430.3.4910_42.peg
   KEGG R01830; MetaNetX MNXR104869

9. Transketolase, EC 2.2.1.1
   alpha-D-Ribose 5-phosphate + D-xylulose 5-phosphate(2-) ⇌ Glyceraldehyde 3-phosphate + Sedoheptulose 7-phosphate  (cytosol)
   Genes: 702430.3.3820_42.peg or 702430.3.4910_42.peg
   MetaNetX MNXR104868

10. ATPSedoheptulose 7-phosphate 1-phosphotransferase, EC 2.7.1.11
   ATP + Sedoheptulose 7-phosphate → ADP + proton + Sedoheptulose 1,7-bisphosphate  (cytosol)
   Genes: EC4009_RS0113165
   MetaNetX MNXR4174

11. Phosphogluconate Dehydrogenase, EC 1.1.1.351, 1.1.1.44
   6-Phospho-D-gluconate + Nicotinamide adenine dinucleotide phosphate → Carbon dioxide + Nicotinamide adenine dinucleotide phosphate - reduced + D-ribulose 5-phosphate(2-)  (cytosol)
   Genes: 702430.3.25_18.peg
   Rhea 10119; KEGG R01528; MetaNetX MNXR100389

12. Ribulose 5-Phosphate 3-Epimerase, EC 5.1.3.1
   D-ribulose 5-phosphate(2-) ⇌ D-xylulose 5-phosphate(2-)  (cytosol)
   Genes: EC4009_RS0108300
   KEGG R01529; MetaNetX MNXR104083

13. Ribose-5-Phosphate Isomerase, EC 5.3.1.6
   alpha-D-Ribose 5-phosphate ⇌ D-ribulose 5-phosphate(2-)  (cytosol)
   MetaNetX MNXR104084

14. Deoxyribokinase, EC 2.7.1.15
   ATP + 2-deoxy-D-ribose → 2-deoxy-D-ribose 5-phosphate(2-) + ADP + proton  (cytosol)
   Genes: EC4009_RS0101105
   Rhea 30874; KEGG R02750; MetaNetX MNXR97781

15. 2-Deoxy-D-Ribose 1-Phosphate 1, 5-Phosphomutase Ec:5.4.2.7
   2-Deoxy-D-ribose 1-phosphate ⇌ 2-deoxy-D-ribose 5-phosphate(2-)  (cytosol)
   Genes: EC4009_RS0116285
   MetaNetX MNXR4396

16. glucose 6-phosphate dehydrogenase
   D-Glucose 6-phosphate + Nicotinamide adenine dinucleotide phosphate → 6-phospho-D-glucono-1,5-lactone + proton + Nicotinamide adenine dinucleotide phosphate - reduced  (cytosol)
   Genes: EC4009_RS0106990

17. 6-Phosphogluconolactonase, EC 3.1.1.31
   6-phospho-D-glucono-1,5-lactone + Water → 6-Phospho-D-gluconate + proton  (cytosol)
   Genes: 702430.3.47_32.peg
   Rhea 12559; KEGG R02035; MetaNetX MNXR102539

18. Glucose dehydrogenase (ubiquinone-8 as acceptor), periplasmatic
   D-glucose [periplasm] + Water [periplasm] + Ubiquinone-8 [cytosol] → D-gluconate [periplasm] + proton [periplasm] + Ubiquinol-8 [cytosol]

19. L-idonate 5-dehydrogenase, EC 1.1.1.264
   5-Dehydro-D-gluconate + proton + Nicotinamide adenine dinucleotide - reduced ⇌ L-Idonate + Nicotinamide adenine dinucleotide  (cytosol)
   MetaNetX MNXR21918

20. Phosphopentomutase, EC 5.4.2.-, 5.4.2.2, 5.4.2.7
   alpha-D-Ribose 1-phosphate ⇌ alpha-D-Ribose 5-phosphate  (cytosol)
   Genes: EC4009_RS0116285
   MetaNetX MNXR103115

21. Phosphoribosylpyrophosphate Synthetase, EC 2.7.6.1
   ATP + alpha-D-Ribose 5-phosphate ⇌ AMP + proton + 5-Phospho-alpha-D-ribose 1-diphosphate  (cytosol)
   Genes: EC4009_RS0122200
   MetaNetX MNXR103215

22. Ribokinase, EC 2.7.1.15
   ATP + D-ribose → ADP + proton + alpha-D-Ribose 5-phosphate  (cytosol)
   Genes: EC4009_RS0101105
   MetaNetX MNXR103431

23. D-Ribulokinase, EC 2.7.1.47
   ATP + D-ribulose → ADP + proton + D-ribulose 5-phosphate(2-)  (cytosol)
   Genes: EC4009_RS0115850

24. L-ribulokinase (L-ribulose), EC 2.7.1.16
   ATP + L-Ribulose → ADP + proton + L-Ribulose 5-phosphate  (cytosol)
   Genes: EC4009_RS0115850
   MetaNetX MNXR5448

25. Xylulokinase, EC 2.7.1.17
   ATP + D-xylulose → ADP + proton + D-xylulose 5-phosphate(2-)  (cytosol)
   Genes: EC4009_RS01000000126900
   KEGG R01639; MetaNetX MNXR105255

Genes: EC4009_RS0101105, EC4009_RS0116295, 702430.3.1388_2.peg, EC4009_RS1000000132970, EC4009_RS0119395, EC4009_RS0117275, EC4009_RS0106990, 702430.3.25_18.peg, EC4009_RS0108010, EC4009_RS0113165, 702430.3.47_32.peg, EC4009_RS0116285, EC4009_RS0122200, EC4009_RS0115850, EC4009_RS0108300, 702430.3.3194_41.peg, 702430.3.4911_41.peg, 702430.3.3820_42.peg, 702430.3.4910_42.peg, EC4009_RS01000000126900